iPfu, Genome-scale metabolic model of Pyrococcus furiosus Strain DSM 3638 (zhanglab/GEM-iPfu): "Branch-chain amino acids metabolism, Valine, leucine and isoleucine metabolism"
Organism: an organism or community that the file does not name
24 reactions and 18 genes.

reaction | equation | compartment | EC | gene rule | PMID
L-Leucine:2-oxoglutarate aminotransferase (BcAT) | 2-Oxoglutarate (Akg) + L-Leucine (Leu-L) <-> L-Glutamic acid (Glu-L) + 4-Methyl-2-oxopentanoate | cytosol | 2.6.1.- | PF0121 | 24687296
L-Valine:2-oxoglutarate aminotransferase (BcAT) | 2-Oxoglutarate (Akg) + L-Valine (Val-L) <-> L-Glutamic acid (Glu-L) + 2-Oxoisovalerate (OxoIV) | cytosol | - | PF0121 | 24687296
L-Isoleucine:2-oxoglutarate aminotransferase (BcAT) | 2-Oxoglutarate (Akg) + L-Isoleucine (Ile-L) <-> L-Glutamic acid (Glu-L) + (S)-3-Methyl-2-oxopentanoate (OxoIC) | cytosol | 2.6.1.- | PF0121 | 24687296
L-Methionine:2-oxoglutarate aminotransferase (BcAT) | 2-Oxoglutarate (Akg) + L-Methionine (Met-L) <-> L-Glutamic acid (Glu-L) + 4-Methylthio-2-oxobutanoic acid | cytosol | 2.6.1.- | PF0121 | 24687296
L-Isoleucine:tRNA(Ile) ligase (AMP-forming) | ATP + L-Isoleucine (Ile-L) + tRNA(Ile) <-> Diphosphate + AMP + L-Isoleucyl-tRNA(Ile) | cytosol | 6.1.1.5 | PF1096 | -
L-Leucine:tRNA(Leu) ligase (AMP-forming) | ATP + L-Leucine (Leu-L) + tRNA(Leu) <-> Diphosphate + AMP + L-Leucyl-tRNA(Leu) | cytosol | 6.1.1.4 | PF0890 | -
L-Valine:tRNAVal ligase (AMP-forming) | ATP + L-Valine (Val-L) + tRNA(Val) <-> Diphosphate + AMP + L-Valyl-tRNA(Val) | cytosol | 6.1.1.9 | PF0290 | -
(R)-2-Methylmalate hydro-lyase (2-methylmaleate-forming) | D-Citramalate <-> H2O + Citraconic acid | cytosol | 4.2.1.35 | (PF1680 and PF1679) or (PF0939 and PF0938) | 17767731, 17449626
2-Isopropylmalate hydrolyase (LeuC) | 3-Carboxy-3-hydroxy-4-methylpentanoate <-> H2O + 2-Isopropylmaleate | cytosol | 4.2.1.33 | (PF1680 and PF1679) or (PF0939 and PF0938) | 17767731, 17449626
3-Isopropylmalate hydrolyase (LeuD) | (2R,3S)-3-Isopropylmalate <-> H2O + 2-Isopropylmaleate | cytosol | 4.2.1.33 | (PF1680 and PF1679) or (PF0939 and PF0938) | 17767731, 17449626
(2R,3S)-3-isopropylmalate:NAD+ oxidoreductase | NAD + (2R,3S)-3-Isopropylmalate <-> NADH + Proton (H+) + (2S)-2-Isopropyl-3-oxosuccinate | cytosol | 1.1.1.85 | PF0940 | 15845397
(R)-2,3-Dihydroxy-3-methylbutanoate:NADP+ oxidoreductase (isomerizing) | NADP + (R)-2,3-Dihydroxy-3-methylbutanoate <-> NADPH + Proton (H+) + 3-Hydroxy-3-methyl-2-oxobutanoic acid | cytosol | 1.1.1.86 | PF0936 | -
(R)-2,3-Dihydroxy-3-methylpentanoate:NADP+ oxidoreductase (isomerizing) | NADP + (R)-2,3-Dihydroxy-3-methylpentanoate <-> NADPH + Proton (H+) + (R)-3-Hydroxy-3-methyl-2-oxopentanoate | cytosol | 1.1.1.86 | PF0936 | -
(S)-2-Aceto-2-hydroxybutanoate:NADP+ oxidoreductase (isomerizing) | (S)-2-Aceto-2-hydroxybutanoate <-> (R)-3-Hydroxy-3-methyl-2-oxopentanoate | cytosol | 1.1.1.86, 5.4.99.3 | PF0936 | -
(S)-2-Acetolactate methylmutase | (S)-2-Acetolactate <-> 3-Hydroxy-3-methyl-2-oxobutanoic acid | cytosol | 1.1.1.86, 5.4.99.3 | PF0936 | -
(R)-2,3-Dihydroxy-3-methylbutanoate hydro-lyase | (R)-2,3-Dihydroxy-3-methylbutanoate -> H2O + 2-Oxoisovalerate (OxoIV) | cytosol | 4.2.1.9 | PF0942 | -
(R)-2,3-Dihydroxy-3-methylpentanoate hydro-lyase | (R)-2,3-Dihydroxy-3-methylpentanoate -> H2O + (S)-3-Methyl-2-oxopentanoate (OxoIC) | cytosol | 4.2.1.9 | PF0942 | -
pyruvate:2-oxobutanoate acetaldehydetransferase (decarboxylating) | Pyruvate (Pyr) + 2-Oxobutanoate -> CO2 + (S)-2-Aceto-2-hydroxybutanoate | cytosol | 2.2.1.6 | PF0935 | -
ADP-dependent isobutyrate CoA synthetase (ACS1-A, ACS5-A) | ADP + Phosphate + Isobutyryl-CoA (ibcoa) -> ATP + Coenzyme A (CoA) + 2-Methylpropanoate | cytosol | 6.2.1.13 | PF1837 and (PF1838 or PF1540) | 24669200
GDP-dependent isobutyrate CoA synthetase (ACS1-G, ACS5-G) | Phosphate + GDP + Isobutyryl-CoA (ibcoa) -> Coenzyme A (CoA) + GTP + 2-Methylpropanoate | cytosol | 6.2.1.13 | PF1787 and (PF1838 or PF1540) | 24669200
ADP-dependent Isovalerate:CoA synthetase (ACS2-A, ACS5-A) | ADP + Phosphate + Isovaleryl-CoA (IvCoA) -> ATP + Coenzyme A (CoA) + Isovalerate | cytosol | 6.2.1.13 | PF1837 and (PF1838 or PF0532) | 24669200
GDP-dependent Isovalerate:CoA synthetase (ACS2-G, ACS3-G, ACS5-G) | Phosphate + GDP + Isovaleryl-CoA (IvCoA) -> Coenzyme A (CoA) + GTP + Isovalerate | cytosol | 6.2.1.13 | PF1787 and (PF1838 or PF0233 or PF0532) | 24669200
ADP-dependent 2-Methylbutyrate:CoA synthetase (ACS2-A, ACS5-A) | ADP + Phosphate + (S)-2-Methylbutanoyl-CoA (mbcoa) -> ATP + Coenzyme A (CoA) + 2-Methylbutyrate | cytosol | 6.2.1.13 | PF1837 and (PF1838 or PF0532) | 24669200
GDP-dependent 2-Methylbutyrate:CoA synthetase (ACS2-G, ACS5-G) | Phosphate + GDP + (S)-2-Methylbutanoyl-CoA (mbcoa) -> Coenzyme A (CoA) + GTP + 2-Methylbutyrate | cytosol | 6.2.1.13 | PF1787 and (PF1838 or PF0532) | 24669200